One subsystem of EMBL GEMs Vibrio cholerae O1 biovar El Tor str N16961, a genome-scale metabolic model of Vibrio cholerae O1 biovar El Tor str N16961: 11 reactions and 7 genes.
The model file names no subsystems; reactions are grouped by the subsystem or pathway that their identifiers have in BiGG, VMH, KEGG or MetaCyc, so a group may be only a fragment of its pathway.

reaction | equation | compartment | EC | gene rule | PMID
Glycolaldehyde dehydrogenase | Glycolaldehyde + H2O + NAD+ -> Glycolate + 2 H+ + NADH | cytosol | 1.2.1.21 | - | -
Methylenetetrahydrofolate dehydrogenase (NADP) | 5,10-Methylenetetrahydrofolate + NADP+ <-> 5,10-Methenyltetrahydrofolate + NADPH | cytosol | 1.5.1.5 | NP_231576.1 or NP_233003.2 | -
Methenyltetrahydrofolate cyclohydrolase | H2O + 5,10-Methenyltetrahydrofolate <-> 10-Formyltetrahydrofolate + H+ | cytosol | 3.5.4.9 | NP_231576.1 or NP_233003.2 | -
Formyltetrahydrofolate deformylase | 10-Formyltetrahydrofolate + H2O -> Formate + H+ + 5,6,7,8-Tetrahydrofolate | cytosol | 3.5.1.10 | NP_231626.1 | -
Formate-tetrahydrofolate ligase | ATP + Formate + 5,6,7,8-Tetrahydrofolate -> 10-Formyltetrahydrofolate + ADP + Phosphate | cytosol | 6.3.4.3 | NP_233003.2 | -
Tetrahydrofolate aminomethyltransferase | H2O + 5,10-Methenyltetrahydrofolate -> 5-Formyltetrahydrofolate + H+ | cytosol | 2.1.2.10 | NP_230588.2 | -
Aminomethyltransferase | 5-Formyltetrahydrofolate + H+ -> H2O + 5,10-Methenyltetrahydrofolate | cytosol | 2.1.2.10 | NP_232108.1 | -
5,10-methylenetetrahydrofolate reductase (NADH) | 2 H+ + 5,10-Methylenetetrahydrofolate + NADH -> 5-Methyltetrahydrofolate + NAD+ | cytosol | 1.5.1.20 | NP_232313.2 | -
5,10-methylenetetrahydrofolate reductase (NADH) | H+ + 5,10-Methylenetetrahydrofolate + NADH -> 5-Methyltetrahydrofolate + NAD+ | cytosol | 1.5.1.20 | NP_232313.2 | -
Dihydrofolate reductase | 7,8-Dihydrofolate + NADP+ <-> NADPH + Folate | cytosol | - | - | -
Folate reductase | NADPH + Folate -> 7,8-Dihydrofolate + NADP+ | cytosol | 1.5.1.3 | NP_230094.1 | -

Subsystem: Folate Metabolism